Transport, Outer Membrane Porin in an organism or community that the file does not name
Subsystem of bin38.mdl (vicru93/Community-scale-metabolic-modelling-in-AD), a genome-scale metabolic model of an organism or community that the file does not name. It holds 6 reactions and 2 genes.
The model file names no subsystems; reactions are grouped by the subsystem or pathway that their identifiers have in BiGG, VMH, KEGG or MetaCyc, so a group may be only a fragment of its pathway.

reaction | equation | compartment | EC | gene rule | PMID
rxn05616_c0: magnesium transport in/out via permease (no H+) | Mg [cytosol] ⇌ Mg [extracellular space] | several | 1.A.35.-.- | bin38.fa_assembly.RAST.CDS.516_mRNA and bin38.fa_assembly.RAST.CDS.516 | -
rxn08241_c0: cobalt (Co+2) transport via diffusion (extracellular to periplasm) | Co2+ [cytosol] ⇌ Co2+ [extracellular space] | several | - | bin38.fa_assembly.RAST.CDS.516_mRNA and bin38.fa_assembly.RAST.CDS.516 | -
rxn05468_c0: O2 transport via diffusion | O2 [extracellular space] → O2 [cytosol] | several | - | - | -
rxn08032_c0: acetaldehyde transport via diffusion (extracellular to periplasm) | Acetaldehyde [cytosol] ⇌ Acetaldehyde [extracellular space] | several | - | - | -
rxn08966_c0: nitrious oxide transport via diffusion (extracellular to periplasm) | Nitrous oxide [cytosol] ⇌ Nitrous oxide [extracellular space] | several | - | - | -
rxn09330_c0: thiosulfate transport via diffusion (extracellular to periplasm) | H2S2O3 [cytosol] ⇌ H2S2O3 [extracellular space] | several | - | - | -

Genes: bin38.fa_assembly.RAST.CDS.516_mRNA, bin38.fa_assembly.RAST.CDS.516